SRR9222281.asm1 (Gibbons-Lab/2021_microbiome_course_data): Transport, Outer Membrane
Organism: an organism or community that the file does not name
94 reactions and 28 genes.
The model file names no subsystems; reactions are grouped by the subsystem or pathway that their identifiers have in BiGG, VMH, KEGG or MetaCyc, so a group may be only a fragment of its pathway.

reaction | equation | compartment | EC | gene rule | PMID
14GLUCANtexi: 1,4-alpha-D-glucan transport via diffusion (extracellular to periplasm) irreversible | 1,4-alpha-D-glucan [extracellular space] -> 1,4-alpha-D-glucan [periplasm] | several | 2.4.1.161 | k141_2128_31 | -
25DKGLCNtex: 2 5 diketo D gluconate transport via diffusion  extracellular to periplasm | 2,5-diketo-D-gluconate [extracellular space] <-> 2,5-diketo-D-gluconate [periplasm] | several | - | - | -
2DHGLCNtex: Ketogluconate transport via diffusion  extracellular to periplasm | 2-Dehydro-D-gluconate [extracellular space] <-> 2-Dehydro-D-gluconate [periplasm] | several | - | - | -
3MBtex: 3-methylbutanoic acid transport via diffusion (extracellular to periplasm) | 3-Methylbutanoic acid [extracellular space] <-> 3-Methylbutanoic acid [periplasm] | several | - | - | -
3OXOADPt_ex: 3OXOADPt LPAREN ex RPAREN | 3-Oxoadipate [extracellular space] <-> 3-Oxoadipate [periplasm] | several | - | - | -
4ABZGLUtex: P-aminobenzoyl glutamate transport via diffusion (extracellular to periplasm) | 4-aminobenzoyl-glutamate [extracellular space] <-> 4-aminobenzoyl-glutamate [periplasm] | several | - | k141_1084_36 or k141_233_87 or k141_2412_132 or k141_2630_58 | -
4OXPTNtex: 4 Oxopentanoate transport via diffusion | 4 Oxopentanoate [extracellular space] <-> 4 Oxopentanoate [periplasm] | several | - | - | -
6ATHAtexi: 6 acetylthiohexanoic acid transport via diffusion  extracellular to periplasm | 6 acetylthiohexanoic acid [extracellular space] -> 6 acetylthiohexanoic acid [periplasm] | several | - | - | -
ACNAMtex: N-acetylneuraminate transport via diffusion (extracellular to periplasm) | N-Acetylneuraminate [extracellular space] <-> N-Acetylneuraminate [periplasm] | several | - | k141_1084_36 or k141_1531_81 or k141_2412_132 | -
ADNtex: Adenosine transport via diffusion (extracellular to periplasm) | Adenosine [extracellular space] <-> Adenosine [periplasm] | several | - | k141_1125_83 | -
AI2tex: Ai2 transport, outer membrane | (2R,4S)-2-methyl-2,3,3,4-tetrahydroxytetrahydrofuran [extracellular space] <-> (2R,4S)-2-methyl-2,3,3,4-tetrahydroxytetrahydrofuran [periplasm] | several | - | k141_1084_36 or k141_233_87 or k141_2412_132 or k141_2630_58 | -
ALAHIStex: L Alaninylhistidine transport via diffusion  extracellular to periplasm | L alaninylhistidine [extracellular space] <-> L alaninylhistidine [periplasm] | several | - | - | -
ALALEUtex: L Alaninylleucine transport via diffusion  extracellular to periplasm | L alaninylleucine [extracellular space] <-> L alaninylleucine [periplasm] | several | - | - | -
ALATHRtex: L Alaninylthreonine transport via diffusion  extracellular to periplasm | L alaninylthreonine [extracellular space] <-> L alaninylthreonine [periplasm] | several | - | - | -
ALATRPtex: L Alaninyltryptophan transport via diffusion  extracellular to periplasm | L alaninyltryptophan [extracellular space] <-> L alaninyltryptophan [periplasm] | several | - | - | -
APCtex: Ampicilin transport  extracellular | Ampicillin [extracellular space] <-> Ampicillin [periplasm] | several | - | - | -
ASO4tex: Arsenate transporter (extracellular to periplasm) | Arsenate [extracellular space] <-> Arsenate [periplasm] | several | - | - | -
BZALCtex: Benzyl alcohol transport via diffusion (extraorganism to periplasm) | Benzyl alcohol [periplasm] <-> Benzyl alcohol [extracellular space] | several | - | - | -
BZtex: Benzoate transport via diffusion (extracellular to periplasm) | Benzoate [extracellular space] <-> Benzoate [periplasm] | several | - | - | -
CARNtex: L Carnosine transport via diffusion  extracellular to periplasm | L-Carnosine [extracellular space] <-> L-Carnosine [periplasm] | several | - | - | -
CATECHOLtex: Catechol transport via diffusion  extracellular to periplasm | Catechol [extracellular space] <-> Catechol [periplasm] | several | - | - | -
CMtpp: Chloramphenicol transport via TolC system | Chloramphenicol [periplasm] + H+ [periplasm] -> Chloramphenicol [extracellular space] + H+ [cytosol] | several | - | (k141_1125_31 and k141_1125_32 and k141_481_29) or (k141_1125_31 and k141_1125_32 and k141_852_12) or (k141_1125_31 and k141_2025_38 and k141_481_29) or (k141_481_178 and k141_481_179 and k141_481_180) | -
COt_1: Co transport via diffusion (extracellular to periplasm) | Carbon monoxide [extracellular space] <-> Carbon monoxide [periplasm] | several | - | none (spontaneous) | -
CPGNtonex: Coprogen transport via ton system (extracellular) | Coprogen [extracellular space] + H+ [periplasm] -> Coprogen [periplasm] + H+ [cytosol] | several | - | (k141_261_8 and k141_481_1 and k141_481_2) or (k141_261_8 and k141_481_1 and k141_481_2 and k141_937_7) | -
CREATtex: Creatine transport via diffusion  extracellular to periplasm | Creatine cytosol [extracellular space] <-> Creatine cytosol [periplasm] | several | - | - | -
CU2tonex: Cupper transport via ton system  extracellular | Copper [extracellular space] + H+ [periplasm] -> Copper [periplasm] + H+ [cytosol] | several | - | k141_481_1 and k141_481_2 | -
DADNtex: Deoxyadenosine transport via diffusion (extracellular to periplasm) | Deoxyadenosine [extracellular space] <-> Deoxyadenosine [periplasm] | several | - | k141_1125_83 | -
DCYTtex: Deoxycytidine transport via diffusion (extracellular to periplasm) | Deoxycytidine [extracellular space] <-> Deoxycytidine [periplasm] | several | - | k141_1125_83 | -
DDCAtexi: Fatty acid (dodecanoate) transport via facilitated irreversible diffusion (extracellular to periplasm) | Dodecanoate (n-C12:0) [extracellular space] -> Dodecanoate (n-C12:0) [periplasm] | several | - | k141_2025_132 | -
DORNtex: D ornithine transport via diffusion  extracellular to periplasm | D-Ornithine [extracellular space] <-> D-Ornithine [periplasm] | several | - | - | -
DOXRBCNtpp: Doxorubicin transport via TolC system | Doxorubicin [periplasm] + H+ [periplasm] -> Doxorubicin [extracellular space] + H+ [cytosol] | several | - | (k141_1125_31 and k141_1125_32 and k141_481_29) or (k141_1125_31 and k141_2025_38 and k141_481_29) | -
DURItex: Deoxyuridine transport via diffusion (extracellular to periplasm) | Deoxyuridine [extracellular space] <-> Deoxyuridine [periplasm] | several | - | k141_1125_83 | -
DVALtex: D valine transport via diffusion  extracellular to periplasm | D Valine [extracellular space] <-> D Valine [periplasm] | several | - | - | -
FADtex: FAD transport, outer membrane | FAD [periplasm] <-> FAD [extracellular space] | several | - | k141_1084_36 or k141_233_87 or k141_2412_132 or k141_2630_58 | -
FE3DCITtonex: Ferric-dicitrate transport via ton system (extracellular) | Fe(III)dicitrate [extracellular space] + H+ [periplasm] -> Fe(III)dicitrate [periplasm] + H+ [cytosol] | several | - | (k141_481_1 and k141_481_2 and k141_94_10) or (k141_261_8 and k141_481_1 and k141_481_2 and k141_90_138) or (k141_261_8 and k141_481_1 and k141_481_2 and k141_94_10) | -
FE3DHBZStonex: Ferric 2,3-dihydroxybenzoylserine transport via ton system (extracellular) | Ferric 2,3-dihydroxybenzoylserine [extracellular space] + H+ [periplasm] -> Ferric 2,3-dihydroxybenzoylserine [periplasm] + H+ [cytosol] | several | - | (k141_261_8 and k141_481_1 and k141_481_2) or (k141_1084_95 and k141_261_8 and k141_481_1 and k141_481_2) or (k141_2412_1 and k141_261_8 and k141_481_1 and k141_481_2) or (k141_261_8 and k141_296_1 and k141_481_1 and k141_481_2) | -
FE3HOXtonex: Fe(III)hydroxamine transport via ton system (extracellular) | Fe(III)hydroxamate [extracellular space] + H+ [periplasm] -> Fe(III)hydroxamate [periplasm] + H+ [cytosol] | several | - | (k141_261_8 and k141_481_1 and k141_481_2) or (k141_1585_174 and k141_261_8 and k141_481_1 and k141_481_2) | -
FEENTERtonex: Fe-enterobactin transport via ton system (extracellular) | Fe-enterobactin [extracellular space] + H+ [periplasm] -> Fe-enterobactin [periplasm] + H+ [cytosol] | several | - | (k141_2232_2 and k141_481_1 and k141_481_2) or (k141_261_8 and k141_481_1 and k141_481_2) or (k141_2232_2 and k141_261_8 and k141_481_1 and k141_481_2) | -
FEOXAMtonex: Ferroxamine transport via ton system (extracellular) | Generic ferrioxamine-Fe-III [extracellular space] + H+ [periplasm] -> Generic ferrioxamine-Fe-III [periplasm] + H+ [cytosol] | several | - | (k141_1585_174 and k141_481_1 and k141_481_2) or (k141_261_8 and k141_481_1 and k141_481_2) or (k141_1585_174 and k141_261_8 and k141_481_1 and k141_481_2) | -
FMNtex: FMN transport, outer membrane | FMN C17H19N4O9P [periplasm] <-> FMN C17H19N4O9P [extracellular space] | several | - | k141_1084_36 or k141_233_87 or k141_2412_132 or k141_2630_58 | -
FUSAtpp: Fusidic acid transport via TolC system | Fusidic acid [periplasm] + H+ [periplasm] -> Fusidic acid [extracellular space] + H+ [cytosol] | several | - | (k141_1125_31 and k141_1125_32 and k141_481_29) or (k141_1125_31 and k141_2025_38 and k141_481_29) | -
GLYGLNtex: L Glycinylglutamine transport via diffusion  extracellular to periplasm | L glycinylglutamine [extracellular space] <-> L glycinylglutamine [periplasm] | several | - | - | -
GLYGLUtex: L Histidinylglycine transport via diffusion  extracellular to periplasm | L glycinylglutamate [extracellular space] <-> L glycinylglutamate [periplasm] | several | - | - | -
GLYGLYtex: L Glycinylglycine transport via diffusion  extracellular to periplasm | Glycylglycine [extracellular space] <-> Glycylglycine [periplasm] | several | - | - | -
GLYMETtex: L Glycinylmethionine transport via diffusion  extracellular to periplasm | L Glycinylmethionine [extracellular space] <-> L Glycinylmethionine [periplasm] | several | - | - | -
GLYPHEtex: L GlyPhe transport via diffusion  extracellular to periplasm | Glycylphenylalanine [extracellular space] <-> Glycylphenylalanine [periplasm] | several | - | - | -
GLYSERtex: L Glycinylserine transport via diffusion  extracellular to periplasm | L glycinylserine [extracellular space] <-> L glycinylserine [periplasm] | several | - | - | -
GUAtex: Guanine transport via diffusion (extracellular to periplasm) | Guanine [extracellular space] <-> Guanine [periplasm] | several | - | k141_1125_83 | -
HAT40tex: S 3 Hydroxyacetylthio acid transport diffusion C40  extracellularperiplasm | 3 Hydroxy 4 acetylthiobutanoic acid [periplasm] <-> 3 Hydroxy 4 acetylthiobutanoic acid [extracellular space] | several | - | - | -
HCO3tex: Bicarbonate transport via diffusion (extracellular to periplasm) | Bicarbonate [extracellular space] <-> Bicarbonate [periplasm] | several | - | - | -
HDCAtexi: Hexadecanoate transport via facilitated irreversible diffusion (extracellular to periplasm) | Hexadecanoate (n-C16:0) [extracellular space] -> Hexadecanoate (n-C16:0) [periplasm] | several | - | k141_2025_132 | -
HDCEAtexi: Hexadecenoate transport via facilitated irreversible diffusion (extracellular to periplasm) | Hexadecenoate (n-C16:1) [extracellular space] -> Hexadecenoate (n-C16:1) [periplasm] | several | - | k141_2025_132 | -
HISGLYtex: L Histidinylglycine transport via diffusion  extracellular to periplasm | L histidinylglycine [extracellular space] <-> L histidinylglycine [periplasm] | several | - | - | -
HISHIStex: L Histidinylhistidine transport via diffusion  extracellular to periplasm | L histidinylhistidine [extracellular space] <-> L histidinylhistidine [periplasm] | several | - | - | -
HPAtex: 4-hydroxyphenylacetate transport via diffusion (extracellular to periplasm) | 4-Hydroxyphenylacetate [extracellular space] <-> 4-Hydroxyphenylacetate [periplasm] | several | - | k141_1084_36 or k141_233_87 or k141_2412_132 or k141_2630_58 | -
HPAtexi: Heptanoate transport via diffusion  extracellular to periplasm | Heptanoate [extracellular space] -> Heptanoate [periplasm] | several | - | - | -
IND3ACtex: Indole 3 acetate transport  exterior | Indole 3 acetate [periplasm] <-> Indole 3 acetate [extracellular space] | several | - | - | -
INStex: Inosine transport via diffusion (extracellular to periplasm) | Inosine [extracellular space] <-> Inosine [periplasm] | several | - | k141_1125_83 | -
LEULEUtex: Leucylleucine transport via diffusion  extracellular to periplasm | Leucylleucine [extracellular space] <-> Leucylleucine [periplasm] | several | - | - | -
LNLCtexi: Linoleic acid  n C182  transport periplasm | Linoleic acid (all cis C18:2) n-6 [extracellular space] -> Linoleic acid (all cis C18:2) n-6 [periplasm] | several | - | - | -
MALTHXtexi: Maltohexaose transport via diffusion (extracellular to periplasm) irreversible | Maltohexaose [extracellular space] -> Maltohexaose [periplasm] | several | - | k141_2128_31 | -
MALTPTtexi: MaltopentaoseMaltotriose transport via diffusion (extracellular to periplasm) irreversible | Maltopentaose [extracellular space] -> Maltopentaose [periplasm] | several | - | k141_2128_31 | -
MALTTRtexi: Maltotriose transport via diffusion (extracellular to periplasm) irreversible | Maltotriose [extracellular space] -> Maltotriose [periplasm] | several | - | k141_2128_31 | -
MALTTTRtexi: MaltotetraoseMaltotriose transport via diffusion (extracellular to periplasm) irreversible | Maltotetraose [extracellular space] -> Maltotetraose [periplasm] | several | - | k141_2128_31 | -
MALTtexi: MaltoseMaltotriose transport via diffusion (extracellular to periplasm) irreversible | Maltose [extracellular space] -> Maltose [periplasm] | several | - | k141_2128_31 | -
METGLCURtex: 1-O-methyl-Beta-D-glucuronate via diffusion (extracellular) | 1-O-methyl-Beta-D-glucuronate [extracellular space] <-> 1-O-methyl-Beta-D-glucuronate [periplasm] | several | - | k141_1084_36 or k141_233_87 or k141_2412_132 or k141_2630_58 | -
MINOHPtexi: Myo-inositol phosphate transport via diffusion (extracellular to periplasm) | Myo-Inositol hexakisphosphate [extracellular space] -> Myo-Inositol hexakisphosphate [periplasm] | several | - | - | -
M_Xylt1: M xylene  outer membrane porin transport | M-Xylene [extracellular space] <-> M-Xylene [periplasm] | several | - | - | -
NONAtexi: Nonanoate transport via diffusion  extracellular to periplasm | Nonanoate [extracellular space] -> Nonanoate [periplasm] | several | - | - | -
OCDCAtexi: Octadecanoate transport via facilitated irreversible diffusion (extracellular to periplasm) | Octadecanoate (n-C18:0) [extracellular space] -> Octadecanoate (n-C18:0) [periplasm] | several | - | k141_2025_132 | -
OCDCEAtexi: Octadecenoate (n-C18:1) transport via facilitated irreversible diffusion (extracellular to periplasm) | Octadecenoate (n-C18:1) [extracellular space] -> Octadecenoate (n-C18:1) [periplasm] | several | - | k141_2025_132 | -
PEALtex: Phenylethanol transport difusion | Phenylethyl alcohol [extracellular space] <-> Phenylethyl alcohol [periplasm] | several | - | - | -
PENTSOtex: Pentasulfonate transport via diffusion  extracellular to periplasm | Pentanesulfonate [extracellular space] <-> Pentanesulfonate [periplasm] | several | - | - | -
PHEDCAtexi: 1  Phenyldecanoic acid transport via diffusion  extracellular to periplasm | 10 Phenyldecanoic acid [extracellular space] -> 10 Phenyldecanoic acid [periplasm] | several | - | - | -
PHEHPAtexi: 7 Phenylheptanoic acid transport via diffusion  extracellular to periplasm | 7 Phenylheptanoic acid [extracellular space] -> 7 Phenylheptanoic acid [periplasm] | several | - | - | -
PHEHXAtexi: 6 Phenylhexanoic transport via diffusion  extracellular to periplasm | 6 Phenylhexanoic acid [extracellular space] -> 6 Phenylhexanoic acid [periplasm] | several | - | - | -
PHENONAtexi: 9 Phenylnonanoic acid transport via diffusion  extracellular to periplasm | 9 Phenylnonanoic acid [extracellular space] -> 9 Phenylnonanoic acid [periplasm] | several | - | - | -
PHEOCTAtexi: 8 Phenyloctanoic acid transport via diffusion  extracellular to periplasm | 8 Phenyloctanoic acid [extracellular space] -> 8 Phenyloctanoic acid [periplasm] | several | - | - | -
PHEPTtexi: 5 Phenylvaleric acid transport via diffusion  extracellular to periplasm | 5 phenylvaleric acid [extracellular space] -> 5 phenylvaleric acid [periplasm] | several | - | - | -
PTAtex: Pentanoate transport via diffusion (extracellular to periplasm) | Pentanoate [extracellular space] <-> Pentanoate [periplasm] | several | - | - | -
PTSLAtexi: 6E  Octadec 6 enoic acid transport via facilitated irreversible diffusion  extracellular to periplasm | Petroselaidic acid [extracellular space] -> Petroselaidic acid [periplasm] | several | - | - | -
P_Xylt1: P xylene  outer membrane porin transport | P-methyltoluene [extracellular space] <-> P-methyltoluene [periplasm] | several | - | - | -
SALCHS4FEtonex: Salmochelin S4 Fe III transport via ton system extracellular | H+ [periplasm] + Salmochelin-S4-Fe-III [extracellular space] -> H+ [cytosol] + Salmochelin-S4-Fe-III [periplasm] | several | - | (k141_1084_95 and k141_261_8 and k141_481_1 and k141_481_2) or (k141_2232_2 and k141_261_8 and k141_481_1 and k141_481_2) | -
SHEMEtonex: Siroheme ton dependend transport system  extracellular to periplasm | H+ [periplasm] + Siroheme [extracellular space] -> H+ [cytosol] + Siroheme [periplasm] | several | - | k141_481_1 and k141_481_2 and k141_560_19 | -
TNTtex: Trinitrotoluene transport via diffusion  extracellular to periplasm  irreversible | 2 4 6 Trinitrotoluene [extracellular space] -> 2 4 6 Trinitrotoluene [periplasm] | several | - | - | -
TTDCAtexi: Tetradecanoate transport via facilitated irreversible diffusion (extracellular to periplasm) | Tetradecanoate (n-C14:0) [extracellular space] -> Tetradecanoate (n-C14:0) [periplasm] | several | - | k141_2025_132 | -
TTDCEAtexi: Tetradecenoate transport via facilitated irreversible diffusion (extracellular to periplasm) | Tetradecenoate (n-C14:1) [extracellular space] -> Tetradecenoate (n-C14:1) [periplasm] | several | - | k141_2025_132 | -
TTRCYCtpp: Tetracycline transport via TolC system | H+ [periplasm] + Tetracycline [periplasm] -> H+ [cytosol] + Tetracycline [extracellular space] | several | - | (k141_1125_31 and k141_1125_32 and k141_481_29) or (k141_1125_31 and k141_1125_32 and k141_852_12) or (k141_1125_31 and k141_2025_38 and k141_481_29) or (k141_481_178 and k141_481_179 and k141_481_180) | -
URItex: Uridine transport via diffusion (extracellular to periplasm) | Uridine [extracellular space] <-> Uridine [periplasm] | several | - | k141_1125_83 | -
VACCtex: Vacenic acid  transport via  extracellular to periplasm | Vaccenic acid [extracellular space] -> Vaccenic acid [periplasm] | several | - | - | -
NOVBCNtex: Novobiocin transport via diffusion (extracellular to periplasm) | Novobiocin [extracellular space] <-> Novobiocin [periplasm] | several | - | none (spontaneous) | -
NOVBCNtpp: Novobiocin transport via TolC system | H+ [periplasm] + Novobiocin [periplasm] -> H+ [cytosol] + Novobiocin [extracellular space] | several | - | (k141_1125_31 and k141_1125_32 and k141_481_29) or (k141_1125_31 and k141_2025_38 and k141_481_29) | -
PHEMEtiex: Protoheme transport irreversible out via diffusion (periplasm to extracellular) | Protoheme [periplasm] -> Protoheme [extracellular space] | several | - | - | -
PHEMEtonex: Heme ton dependend transport system  extracellular to periplasm | H+ [periplasm] + Protoheme [extracellular space] -> H+ [cytosol] + Protoheme [periplasm] | several | - | k141_481_1 and k141_481_2 and k141_560_19 | -